Eco_iAF1260 (opencobra/cobratoolbox): Glutamate Metabolism
Organism: Escherichia coli str. K-12 substr. MG1655
4 reactions and 7 genes.

- L_Glutamine + H2O -> L_Glutamate + Ammonium in the cytosol. glutaminase (EC 1.4.1.13, 1.4.7.1, 3.5.1.2), encoded by pabB [b1812] or glsA [b0485] or glsB [b1524].
- L_Glutamate + H -> 4_Aminobutanoate + CO2 in the cytosol. Glutamate Decarboxylase (EC 4.1.1.15), encoded by gadA [b3517] or gadB [b1493].
- L_Glutamate + H2O + NADP+ <-> 2_Oxoglutarate + H + Nicotinamide adenine dinucleotide phosphate reduced + Ammonium in the cytosol. glutamate dehydrogenase NADP (EC 1.4.1.13, 1.4.1.3, 1.4.1.4), encoded by gdhA [b1761].
- L_Glutamine + H2O -> L_Glutamate + Ammonium in the periplasm. glutaminase (EC 1.4.1.13, 1.4.7.1, 3.5.1.2), encoded by ansB [b2957]. Closed in the default model.

Genes: gadA, gadB, gdhA, pabB, glsA, glsB, ansB